One subsystem of recon3d_qflux (kemplab/FBA-pipeline), a genome-scale metabolic model of Homo sapiens: 1972 reactions and 40 genes (part 1 of 5).

1. Protein Degradation
   304 H2O + Albumin + 304 ATP => 304 Orthophosphate + 63 L-Alanine + 62 L-Glutamate + 13 Glycine + 24 L-Proline + 9 L-Isoleucine + 304 ADP + 29 L-Threonine + 27 L-Arginine + 17 L-Asparagine + 36 L-Aspartate + 35 L-Cysteine + 20 L-Glutamine + 16 L-Histidine + 64 L-Leucine + 60 L-Lysine + 7 L-Methionine + 35 L-Phenylalanine + 28 L-Serine + 2 L-Tryptophan + 19 L-Tyrosine + 43 L-Valine  (lysosome) Closed in the default model.

2. Protein Degradation
   211 H2O + Antichymotrypsin + 211 ATP => 211 Orthophosphate + 34 L-Alanine + 29 L-Glutamate + 16 Glycine + 16 L-Proline + 20 L-Isoleucine + 211 ADP + 29 L-Threonine + 16 L-Arginine + 19 L-Asparagine + 25 L-Aspartate + 3 L-Cysteine + 17 L-Glutamine + 9 L-Histidine + 59 L-Leucine + 26 L-Lysine + 14 L-Methionine + 25 L-Phenylalanine + 30 L-Serine + 3 L-Tryptophan + 9 L-Tyrosine + 24 L-Valine  (lysosome) Closed in the default model.

3. Protein Degradation
   209 H2O + Antitrypsin + 209 ATP => 209 Orthophosphate + 26 L-Alanine + 32 L-Glutamate + 24 Glycine + 19 L-Proline + 20 L-Isoleucine + 209 ADP + 30 L-Threonine + 7 L-Arginine + 19 L-Asparagine + 24 L-Aspartate + 3 L-Cysteine + 18 L-Glutamine + 13 L-Histidine + 51 L-Leucine + 34 L-Lysine + 10 L-Methionine + 27 L-Phenylalanine + 25 L-Serine + 3 L-Tryptophan + 6 L-Tyrosine + 27 L-Valine  (lysosome) Closed in the default model.

4. Protein Degradation
   1337 H2O + 1337 ATP + Fibrinogen => 1337 Orthophosphate + 134 L-Alanine + 186 L-Glutamate + 262 Glycine + 114 L-Proline + 104 L-Isoleucine + 1337 ADP + 182 L-Threonine + 134 L-Arginine + 138 L-Asparagine + 176 L-Aspartate + 48 L-Cysteine + 110 L-Glutamine + 62 L-Histidine + 166 L-Leucine + 154 L-Lysine + 48 L-Methionine + 98 L-Phenylalanine + 278 L-Serine + 60 L-Tryptophan + 98 L-Tyrosine + 122 L-Valine  (lysosome) Closed in the default model.

5. Protein Degradation
   203 H2O + 203 ATP + Haptoglobin => 203 Orthophosphate + 30 L-Alanine + 25 L-Glutamate + 31 Glycine + 21 L-Proline + 18 L-Isoleucine + 203 ADP + 22 L-Threonine + 9 L-Arginine + 21 L-Asparagine + 25 L-Aspartate + 12 L-Cysteine + 17 L-Glutamine + 13 L-Histidine + 31 L-Leucine + 35 L-Lysine + 5 L-Methionine + 8 L-Phenylalanine + 18 L-Serine + 8 L-Tryptophan + 21 L-Tyrosine + 36 L-Valine  (lysosome) Closed in the default model.

6. Protein Degradation
   405 H2O + 405 ATP + Plasminogen => 405 Orthophosphate + 37 L-Alanine + 56 L-Glutamate + 62 Glycine + 69 L-Proline + 22 L-Isoleucine + 405 ADP + 61 L-Threonine + 42 L-Arginine + 40 L-Asparagine + 36 L-Aspartate + 48 L-Cysteine + 31 L-Glutamine + 24 L-Histidine + 48 L-Leucine + 49 L-Lysine + 11 L-Methionine + 21 L-Phenylalanine + 56 L-Serine + 19 L-Tryptophan + 30 L-Tyrosine + 48 L-Valine  (lysosome) Closed in the default model.

7. Protein Degradation
   311 H2O + 311 ATP + Prothrombin => 311 Orthophosphate + 42 L-Alanine + 51 L-Glutamate + 49 Glycine + 33 L-Proline + 22 L-Isoleucine + 311 ADP + 36 L-Threonine + 44 L-Arginine + 25 L-Asparagine + 35 L-Aspartate + 26 L-Cysteine + 26 L-Glutamine + 13 L-Histidine + 51 L-Leucine + 29 L-Lysine + 9 L-Methionine + 21 L-Phenylalanine + 38 L-Serine + 14 L-Tryptophan + 21 L-Tyrosine + 37 L-Valine  (lysosome) Closed in the default model.

8. Protein Degradation
   349 H2O + 349 ATP + Apotransferin => 349 Orthophosphate + 61 L-Alanine + 42 L-Glutamate + 52 Glycine + 32 L-Proline + 15 L-Isoleucine + 349 ADP + 30 L-Threonine + 27 L-Arginine + 34 L-Asparagine + 45 L-Aspartate + 40 L-Cysteine + 17 L-Glutamine + 19 L-Histidine + 65 L-Leucine + 58 L-Lysine + 10 L-Methionine + 28 L-Phenylalanine + 41 L-Serine + 8 L-Tryptophan + 26 L-Tyrosine + 48 L-Valine  (lysosome) Closed in the default model.

9. Transport of Myo-Inositol 1-Phosphate, Proton Symport
   H+ [extracellular space] + 1D-Myo-Inositol 1-Phosphate [extracellular space] => H+ [cytosol] + 1D-Myo-Inositol 1-Phosphate [cytosol]
   Note: These results demonstrate the inhibitory influence of IP3-IP6 on the uptake and transport of Fe and Zn and suport the usefulnes of the Caco-2 human cel line as an apropriate model for evaluating the efects of specifc dietary factors on trace metal bioavailabilty. Closed in the default model.

10. Demand for ATP, Cytosolic
   H2O + ATP => H+ + ADP + Orthophosphate  (cytosol) Closed in the default model.

11. Alkaline Ceramidase 1 (Acer1) Or Alkaline Ceramidase 3 (Acer3)
   H2O + Dihydroceramide => Sphinganine + R Total  (endoplasmic reticulum)
   Genes: (ACER1) or (ACER3) Closed in the default model.

12. Alkaline Ceramidase 2 (Acer2) Or Alkaline Ceramidase 3 (Acer3)
   H2O + N-Acylsphingosine => R Total + Sphingosine  (Golgi apparatus)
   Genes: (ACER2) or (ACER3) Closed in the default model.

13. Acylglycerol Lipase, EC 3.1.1.23
   H2O + 1-Acylglycerol-VLDL-Pool => Glycerol + Fatty-Acid-Ld-Tg1-Pool  (cytosol)
   Genes: (MGLL) or (ABHD12) or (ABHD6) Closed in the default model.

14. HMR_0685, EC 3.1.3.4
   Fatty-Acid-Ld-Tg1-Pool => 0.0001 Adrenic Acid + 0.0024 Arachidonate + 0.0001 Arachidic Acid + 0.0017 Docosapentaenoic Acid + 0.0005 Cervonic Acid, C22:6 N-3 + 0.0001 (4Z,7Z,10Z,13Z,16Z)-Docosa-4,7,10,13,16-Pentaenoic Acid + 0.0013 Dihomo-Gamma-Linolenate + 0.0001 Omega-3-Arachidonic Acid + 0.0001 (9E)-Octadecenoic Acid + 0.0001 Dodecanoic Acid + 0.0096 Tetradecanoic Acid + 0.0001 9E-Tetradecenoic Acid (N-C14:1) + 0.64 Hexadecanoate (N-C16:0) + 0.0286 Hexadecenoate (N-C16:1) + 0.082 Octadecanoate (N-C18:0) + 0.122 Octadecenoate (N-C18:1) + 0.0741 Linoleate + 0.0001 Linoelaidic Acid (All Trans C18:2) + 0.0001 Pentadecanoic Acid + 0.0001 Margaric Acid + 0.0208 Vaccenic Acid + 0.0048 Gamma-Linolenate + 0.0037 Alpha-Linolenate + 0.0028 Stearidonic Acid C18:4, N-3 + 0.0013 Timnodonic Acid C20:5, N-3 + 0.0001 Lignocerate + 0.0001 Nervonic Acid + 0.0001 9Z,12Z,15Z,18Z-Tetracosatetraenoic Acid + 0.0001 6Z,9Z,12Z,15Z,18Z-Tetracosapentaenoic Acid + 0.0001 9Z,12Z,15Z,18Z,21Z-Tetracosapentaenoic Acid + 0.0001 6Z,9Z,12Z,15Z,18Z,21Z-Tetracosahexaenoic Acid + 0.0001 Cerotic Acid + 0.0001 Docosanoic Acid + 0.0001 11-Cis-Eicosenoate + 0.0001 13-Docosenoate + 0.0001 Tridecanoic Acid + 0.0001 7Z-Tetradecenoic Acid + 0.0001 5Z-Tetradecenoic Acid + 0.0001 7Z-Hexadecenoic Acid + 0.0001 10Z-Heptadecenoic Acid + 0.0001 9Z-Heptadecenoic Acid + 0.0001 13Z-Octadecenoic Acid + 0.0001 7Z-Octadecenoic Acid + 0.0001 Nonadecanoic Acid + 0.0001 13Z-Eicosenoic Acid + 0.0001 9Z-Eicosenoic Acid + 0.0001 8Z,11Z-Eicosadienoic Acid + 0.0001 5Z,8Z,11Z-Eicosatrienoic Acid + 0.0001 Heneicosanoic Acid + 0.0001 11Z-Docosenoic Acid + 0.0001 Tricosanoic Acid + 0.0001 17Z-Hexacosenoic Acid + 0.0001 11Z,14Z,17Z-Eicosatrienoic Acid + 0.0001 13Z,16Z,19Z-Docosatrienoic Acid + 0.0001 10Z,13Z,16Z,19Z-Docosatetraenoic Acid + 0.0001 12Z,15Z,18Z,21Z-Tetracosatetraenoic Acid + 0.0001 11Z,14Z-Eicosadienoic Acid + 0.0001 13Z,16Z-Docosadienoic Acid + 0.0001 10Z,13Z,16Z-Docosatriynoic Acid  (cytosol) Closed in the default model.

15. HMR_0031, EC 2.4.1.132
   0.0024 1-Alkyl 2-Acylglycerol 3-Phosphocholine + 0.0008 1-Alkenyl 2-Acylglycerol 3-Phosphoethanolamine Plasmalogen + 0.0016 1-Phosphatidyl-1D-Myo-Inositol + 0.19 Diglyceride + 0.0092 Phosphatidylcholine + 0.0034 Phosphatidylethanolamine + 0.005 Cholesterol + 0.0006 1-Acyl-Sn-Glycero-3-Phosphocholine + 0.0002 Phosphatidylserine + 0.0004 Sphingomyelin + 0.34 Cholesterol Ester + 0.005 Fatty-Acid-Ld-Tg1-Pool + 0.44 Triacylglycerol-Ld-Pool + 0.0014 1-Acyl-Sn-Glycero-3-Phosphoethanolamine => Lipid-Droplet  (cytosol)
   Genes: (PLIN3) or (CIDEA) or (PLIN2) or (FITM2) or (FITM1) or (BSCL2) or (PLIN1) or (PLIN4) Closed in the default model.

16. HMR_0032, EC 2.4.1.257
   Lipid-Droplet => 0.0024 1-Alkyl 2-Acylglycerol 3-Phosphocholine + 0.0008 1-Alkenyl 2-Acylglycerol 3-Phosphoethanolamine Plasmalogen + 0.0016 1-Phosphatidyl-1D-Myo-Inositol + 0.19 Diglyceride + 0.0092 Phosphatidylcholine + 0.0034 Phosphatidylethanolamine + 0.005 Cholesterol + 0.0006 1-Acyl-Sn-Glycero-3-Phosphocholine + 0.0002 Phosphatidylserine + 0.0004 Sphingomyelin + 0.34 Cholesterol Ester + 0.005 Fatty-Acid-Ld-Tg1-Pool + 0.44 Triacylglycerol-Ld-Pool + 0.0014 1-Acyl-Sn-Glycero-3-Phosphoethanolamine  (cytosol)
   Genes: (FABP4) or (PPP1CA) or (PPP1CB) or (PPP1CC) or (PRKACA) or (PRKACB) or (PRKACG) Closed in the default model.

17. HMR Biomass Renal Cancer Reaction, EC 2.5.1.18
   0.16786 L-Glutamate [cytosol] + 0.69277 L-Aspartate [cytosol] + 0.016414 Phosphatidate [cytosol] + 0.11871 L-Alanine [cytosol] + 0.012056 L-Asparagine [cytosol] + 0.0012056 L-Cysteine [cytosol] + 0.19104 L-Glutamine [cytosol] + 0.13911 Glycine [cytosol] + 0.037096 L-Serine [cytosol] + 0.020403 L-Threonine [cytosol] + 0.009274 L-Lysine [cytosol] + 0.0009274 L-Arginine [cytosol] + 0.0018548 L-Methionine [cytosol] + 0.0030972 1-Phosphatidyl-1D-Myo-Inositol [cytosol] + 0.0031466 Diglyceride [cytosol] + 0.017171 Phosphatidylcholine [cytosol] + 0.020051 Phosphatidylethanolamine [cytosol] + 0.0082708 Cholesterol [cytosol] + 0.00057356 Cardiolipin [cytosol] + 0.007581 DNA [nucleus] + 0.028749 L-Histidine [cytosol] + 0.0055644 L-Tyrosine [cytosol] + 0.0037096 L-Isoleucine [cytosol] + 0.011129 L-Leucine [cytosol] + 0.0012642 1-Acyl-Sn-Glycero-3-Phosphocholine [cytosol] + 0.0038601 Monoacylglycerol 2 [cytosol] + 0.0009274 L-Tryptophan [cytosol] + 0.0037096 L-Phenylalanine [cytosol] + 0.017992 L-Proline [cytosol] + 0.005891 Phosphatidylserine [cytosol] + 0.0024143 Sphingomyelin [cytosol] + 0.012056 L-Valine [cytosol] + 0.0065713 Cholesterol Ester [endoplasmic reticulum] + 0.027482 Triacylglycerol-Ld-Pool [cytosol] + 0.0308145 RNA [cytosol] + 0.26551 Glycogen [cytosol] + 0.001 Cofactors And Vitamins [cytosol] => Biomass [cytosol] Closed in the default model.

18. Generic Human Biomass Reaction
   20.6508 H2O [cytosol] + 20.7045 ATP [cytosol] + 0.385872 L-Glutamate [cytosol] + 0.352607 L-Aspartate [cytosol] + 0.036117 GTP [cytosol] + 0.505626 L-Alanine [cytosol] + 0.279425 L-Asparagine [cytosol] + 0.046571 L-Cysteine [cytosol] + 0.325996 L-Glutamine [cytosol] + 0.538891 Glycine [cytosol] + 0.392525 L-Serine [cytosol] + 0.31269 L-Threonine [cytosol] + 0.592114 L-Lysine [cytosol] + 0.35926 L-Arginine [cytosol] + 0.153018 L-Methionine [cytosol] + 0.023315 1-Phosphatidyl-1D-Myo-Inositol [cytosol] + 0.039036 Cytidine-5'-Triphosphate [cytosol] + 0.154463 Phosphatidylcholine [cytosol] + 0.055374 Phosphatidylethanolamine [cytosol] + 0.020401 Cholesterol [cytosol] + 0.002914 Phosphatidylglycerol [cytosol] + 0.011658 Cardiolipin [cytosol] + 0.009898 Deoxyguanosine-5'-Triphosphate [nucleus] + 0.009442 Deoxycytidine-5'-Triphosphate [nucleus] + 0.013183 Deoxyadenosine Triphosphate [nucleus] + 0.053446 Uridine-5'-TrIphosphate [cytosol] + 0.013091 Deoxythymidine-5'-Triphosphate [nucleus] + 0.275194 D-Glucose 6-Phosphate [cytosol] + 0.126406 L-Histidine [cytosol] + 0.159671 L-Tyrosine [cytosol] + 0.286078 L-Isoleucine [cytosol] + 0.545544 L-Leucine [cytosol] + 0.013306 L-Tryptophan [cytosol] + 0.259466 L-Phenylalanine [cytosol] + 0.412484 L-Proline [cytosol] + 0.005829 Phosphatidylserine [cytosol] + 0.017486 Sphingomyelin [cytosol] + 0.352607 L-Valine [cytosol] => 20.6508 H+ [cytosol] + 20.6508 ADP [cytosol] + 20.6508 Orthophosphate [cytosol]

19. Biomass maintenance reaction without replication precursors
   20.6508 H2O + 20.7045 ATP + 0.38587 L-Glutamate + 0.35261 L-Aspartate + 0.036117 GTP + 0.50563 L-Alanine + 0.27942 L-Asparagine + 0.046571 L-Cysteine + 0.326 L-Glutamine + 0.53889 Glycine + 0.39253 L-Serine + 0.31269 L-Threonine + 0.59211 L-Lysine + 0.35926 L-Arginine + 0.15302 L-Methionine + 0.023315 1-Phosphatidyl-1D-Myo-Inositol + 0.039036 Cytidine-5'-Triphosphate + 0.15446 Phosphatidylcholine + 0.055374 Phosphatidylethanolamine + 0.020401 Cholesterol + 0.002914 Phosphatidylglycerol + 0.011658 Cardiolipin + 0.053446 Uridine-5'-TrIphosphate + 0.27519 D-Glucose 6-Phosphate + 0.12641 L-Histidine + 0.15967 L-Tyrosine + 0.28608 L-Isoleucine + 0.54554 L-Leucine + 0.013306 L-Tryptophan + 0.25947 L-Phenylalanine + 0.41248 L-Proline + 0.005829 Phosphatidylserine + 0.017486 Sphingomyelin + 0.35261 L-Valine => 20.6508 H+ + 20.6508 ADP + 20.6508 Orthophosphate  (cytosol) Closed in the default model.

20. Biomass maintenance reaction without replication, transcription, and translation precursors
   20.6508 H2O + 20.7045 ATP + 0.023315 1-Phosphatidyl-1D-Myo-Inositol + 0.15446 Phosphatidylcholine + 0.055374 Phosphatidylethanolamine + 0.020401 Cholesterol + 0.002914 Phosphatidylglycerol + 0.011658 Cardiolipin + 0.27519 D-Glucose 6-Phosphate + 0.005829 Phosphatidylserine + 0.017486 Sphingomyelin => 20.6508 H+ + 20.6508 ADP + 20.6508 Orthophosphate  (cytosol) Closed in the default model.

21. Biomass_Components, EC 2.4.1.131
   L-Glutamate [cytosol] + L-Aspartate [cytosol] + Phosphatidate [cytosol] + L-Alanine [cytosol] + L-Asparagine [cytosol] + L-Cysteine [cytosol] + L-Glutamine [cytosol] + Glycine [cytosol] + L-Serine [cytosol] + L-Threonine [cytosol] + L-Lysine [cytosol] + L-Arginine [cytosol] + L-Methionine [cytosol] + 1-Phosphatidyl-1D-Myo-Inositol [cytosol] + Cholesterol [cytosol] + Cardiolipin [cytosol] + DNA [nucleus] + DNA 5-Methylcytosine [nucleus] + L-Histidine [cytosol] + L-Tyrosine [cytosol] + L-Isoleucine [cytosol] + L-Leucine [cytosol] + L-Tryptophan [cytosol] + L-Phenylalanine [cytosol] + L-Proline [cytosol] + Sphingomyelin [cytosol] + L-Valine [cytosol] + Cholesterol Ester [endoplasmic reticulum] + RNA [cytosol] + Glycogen [cytosol] + Cofactors And Vitamins [cytosol] + Lipid-Droplet [cytosol] => Closed in the default model.

22. HMR_0011
   0.5 Fatty-Acid-Chylomicron-Pool + 0.5 Fatty-Acid-VLDL-Pool => Fatty-Acid-Uptake-Pool  (extracellular space) Closed in the default model.

23. HMR_0012
   Fatty-Acid-Uptake-Pool => 0.0001 Adrenic Acid + 0.0082 Arachidonate + 0.0001 Arachidic Acid + 0.0001 Docosapentaenoic Acid + 0.0041 Cervonic Acid, C22:6 N-3 + 0.0001 (4Z,7Z,10Z,13Z,16Z)-Docosa-4,7,10,13,16-Pentaenoic Acid + 0.002 Dihomo-Gamma-Linolenate + 0.0001 Omega-3-Arachidonic Acid + 0.0001 (9E)-Octadecenoic Acid + 0.3015 Hexadecanoate (N-C16:0) + 0.0522 Hexadecenoate (N-C16:1) + 0.0001 Cerotic Acid + 0.0001 Margaric Acid + 0.0001 Lignocerate + 0.0001 Linoelaidic Acid (All Trans C18:2) + 0.1535 Linoleate + 0.0092 Alpha-Linolenate + 0.0001 Gamma-Linolenate + 0.0001 Nervonic Acid + 0.046 Octadecanoate (N-C18:0) + 0.3837 Octadecenoate (N-C18:1) + 0.0001 Pentadecanoic Acid + 0.0001 Stearidonic Acid C18:4, N-3 + 0.0001 6Z,9Z,12Z,15Z,18Z,21Z-Tetracosahexaenoic Acid + 0.0001 9Z,12Z,15Z,18Z,21Z-Tetracosapentaenoic Acid + 0.0001 6Z,9Z,12Z,15Z,18Z-Tetracosapentaenoic Acid + 0.0001 9Z,12Z,15Z,18Z-Tetracosatetraenoic Acid + 0.001 Timnodonic Acid C20:5, N-3 + 0.0338 Tetradecanoic Acid + 0.0001 Vaccenic Acid + 0.0001 13-Docosenoate + 0.0001 Docosanoic Acid + 0.0001 11-Cis-Eicosenoate + 0.0001 9E-Tetradecenoic Acid (N-C14:1) + 0.0001 Dodecanoic Acid + 0.0001 10Z-Heptadecenoic Acid + 0.0001 11Z,14Z-Eicosadienoic Acid + 0.0001 11Z,14Z,17Z-Eicosatrienoic Acid + 0.0001 13Z-Eicosenoic Acid + 0.0001 13Z-Octadecenoic Acid + 0.0001 13Z,16Z-Docosadienoic Acid + 0.0001 7Z-Octadecenoic Acid + 0.0001 7Z-Tetradecenoic Acid + 0.0001 10Z,13Z,16Z,19Z-Docosatetraenoic Acid + 0.0001 10Z,13Z,16Z-Docosatriynoic Acid + 0.0001 12Z,15Z,18Z,21Z-Tetracosatetraenoic Acid + 0.0001 13Z,16Z,19Z-Docosatrienoic Acid + 0.0001 7Z-Hexadecenoic Acid + 0.0001 8Z,11Z-Eicosadienoic Acid + 0.0001 9Z-Eicosenoic Acid + 0.0001 9Z-Heptadecenoic Acid + 0.0001 11Z-Docosenoic Acid + 0.0001 Heneicosanoic Acid + 0.0001 5Z,8Z,11Z-Eicosatrienoic Acid + 0.0001 Nonadecanoic Acid + 0.0001 5Z-Tetradecenoic Acid + 0.0001 Tricosanoic Acid + 0.0001 Tridecanoic Acid + 0.0001 17Z-Hexacosenoic Acid  (extracellular space) Closed in the default model.

24. Lipoprotein Lipase, EC 3.1.1.34
   HDL (High-Density Lipoprotein) => 20 Cholesterol + 160 Cholesterol Ester + HDL-Remnant (High-Density Lipoprotein)  (extracellular space)
   Genes: LPL Closed in the default model.

25. Lipoprotein Lipase, EC 3.1.1.34
   LDL (Low-Density Lipoprotein) => 680 Cholesterol + 1515 Cholesterol Ester + LDL-Remnant (Low-Density Lipoprotein)  (extracellular space)
   Genes: LPL Closed in the default model.

26. HMR_0477, EC 2.3.1.15
   0.25 Phosphatidylcholine + 0.25 Phosphatidylethanolamine + 0.5 Bile-Pc-Pool => Phospholipids-Extracellular-Pool  (extracellular space) Closed in the default model.

27. HMR_0545, EC 4.1.1.65
   0.0008 Adrenoyl Coenzyme A + 0.0001 Arachidoyl Coenzyme A + 0.0544 Arachidonoyl Coenzyme A + 0.27 Palmitoyl Coenzyme A (N-C16:0 Coenzyme A) + 0.0001 Palmitoleyl Coenzyme A + 0.0174 Myristoyl Coenzyme A + 0.0031 Alpha-Linolenoyl Coenzyme A + 0.0048 Gamma-Linolenoyl Coenzyme A + 0.0024 Stearidonoyl Coenzyme A + 0.0091 Dihomo-Gamma-Linolenyl Coenzyme A + 0.0068 Eicosa-5,8,11,14,17-All-Cis-Pentaenoyl Coenzyme A + 0.16 Linoleic Coenzyme A + 0.0053 Docosa-7,10,13,16,19-All-Cis-Pentaenoyl Coenzyme A + 0.0008 (4Z,7Z,10Z,13Z,16Z)-Docosapentaenoyl Coenzyme A + 0.0268 Cervonyl Coenzyme A + 0.118 Stearoyl Coenzyme A (N-C18:0 Coenzyme A) + 0.2632 Octadecenoyl Coenzyme A (N-C18:1 Coenzyme A) + 0.0001 (6Z,9Z)-Octadecadienoyl Coenzyme A + 0.0001 Cis-15-Tetracosenoyl Coenzyme A + 0.0001 Tetracosanoyl Coenzyme A + 0.0001 Hexacosanoyl Coenzyme A + 0.0001 (8Z,11Z,14Z,17Z)-Eicosatetraenoyl Coenzyme A + 0.0001 Tetracosa-6,9,12,15,18-All-Cis-Pentaenoyl Coenzyme A + 0.0001 (9Z,12Z,15Z,18Z,21Z)-Tetracosapentaenoyl Coenzyme A + 0.0001 (9Z,12Z,15Z,18Z)-Tetracosatetraenoyl Coenzyme A + 0.0001 Tetracosa-6,9,12,15,18,21-All-Cis-Hexaenoyl Coenzyme A + 0.0001 Pentadecanoyl Coenzyme A + 0.0001 Heptadecanoyl Coenzyme A + 0.0001 Lauroyl Coenzyme A + 0.0001 Docosanoyl Coenzyme A + 0.0001 (11Z,14Z)-Icosadienoyl Coenzyme A + 0.0001 10Z,13Z,16Z-Docosatrienoyl Coenzyme A + 0.0001 10Z,13Z,16Z,19Z-Docosatetraenoyl Coenzyme A + 0.0001 12Z,15Z,18Z,21Z-Tetracosatetraenoyl Coenzyme A + 0.0001 11Z-Eicosenoyl Coenzyme A + 0.0001 Docosenoyl Coenzyme A + 0.0001 Tridecanoyl Coenzyme A + 0.0001 9E-Tetradecenoyl Coenzyme A + 0.0001 Cis-Myrist-7-Enoyl Coenzyme A + 0.0001 5Z-Tetradecenoyl Coenzyme A + 0.0288 7Z-Hexadecenoyl Coenzyme A + 0.0001 10Z-Heptadecenoyl Coenzyme A + 0.0001 9Z-Heptadecenoyl Coenzyme A + 0.0001 13Z-Octadecenoyl Coenzyme A + 0.0241 11Z-Octadecenoyl Coenzyme A + 0.0001 9E-Octadecenoic Acid + 0.0001 7Z-Octadecenoyl Coenzyme A + 0.0001 Nonadecanoyl Coenzyme A + 0.0001 13Z-Eicosenoyl Coenzyme A + 0.0001 9Z-Eicosenoyl Coenzyme A + 0.0001 8Z,11Z-Eicosadienoyl Coenzyme A + 0.0001 5Z,8Z,11Z-Eicosatrienoyl Coenzyme A + 0.0001 Heneicosanoyl Coenzyme A + 0.0001 11Z-Docosenoyl Coenzyme A + 0.0001 Tricosanoyl Coenzyme A + 0.0001 17Z-Hexacosenoyl Coenzyme A + 0.0001 11Z,14Z,17Z-Eicosatrienoyl Coenzyme A + 0.0001 13Z,16Z,19Z-Docosatrienoyl Coenzyme A + 0.0001 13Z,16Z-Docosadienoyl Coenzyme A => Acyl Coenzyme A-Cl-Pool  (cytosol) Closed in the default model.

28. HMR_0546, EC 3.1.4.4
   0.0032 Adrenoyl Coenzyme A + 0.0001 Arachidoyl Coenzyme A + 0.0521 Arachidonoyl Coenzyme A + 0.12 Palmitoyl Coenzyme A (N-C16:0 Coenzyme A) + 0.0001 Palmitoleyl Coenzyme A + 0.0024 Myristoyl Coenzyme A + 0.0119 Alpha-Linolenoyl Coenzyme A + 0.003 Gamma-Linolenoyl Coenzyme A + 0.0025 Stearidonoyl Coenzyme A + 0.0023 Dihomo-Gamma-Linolenyl Coenzyme A + 0.0003 Eicosa-5,8,11,14,17-All-Cis-Pentaenoyl Coenzyme A + 0.281 Linoleic Coenzyme A + 0.0018 Docosa-7,10,13,16,19-All-Cis-Pentaenoyl Coenzyme A + 0.0016 (4Z,7Z,10Z,13Z,16Z)-Docosapentaenoyl Coenzyme A + 0.0081 Cervonyl Coenzyme A + 0.0384 Stearoyl Coenzyme A (N-C18:0 Coenzyme A) + 0.4226 Octadecenoyl Coenzyme A (N-C18:1 Coenzyme A) + 0.0001 (6Z,9Z)-Octadecadienoyl Coenzyme A + 0.0001 Cis-15-Tetracosenoyl Coenzyme A + 0.0001 Tetracosanoyl Coenzyme A + 0.0001 Hexacosanoyl Coenzyme A + 0.0001 (8Z,11Z,14Z,17Z)-Eicosatetraenoyl Coenzyme A + 0.0001 Tetracosa-6,9,12,15,18-All-Cis-Pentaenoyl Coenzyme A + 0.0001 (9Z,12Z,15Z,18Z,21Z)-Tetracosapentaenoyl Coenzyme A + 0.0001 (9Z,12Z,15Z,18Z)-Tetracosatetraenoyl Coenzyme A + 0.0001 Tetracosa-6,9,12,15,18,21-All-Cis-Hexaenoyl Coenzyme A + 0.0001 Pentadecanoyl Coenzyme A + 0.0001 Heptadecanoyl Coenzyme A + 0.0001 Lauroyl Coenzyme A + 0.0001 Docosanoyl Coenzyme A + 0.0001 (11Z,14Z)-Icosadienoyl Coenzyme A + 0.0001 10Z,13Z,16Z-Docosatrienoyl Coenzyme A + 0.0001 10Z,13Z,16Z,19Z-Docosatetraenoyl Coenzyme A + 0.0001 12Z,15Z,18Z,21Z-Tetracosatetraenoyl Coenzyme A + 0.0001 11Z-Eicosenoyl Coenzyme A + 0.0001 Docosenoyl Coenzyme A + 0.0001 Tridecanoyl Coenzyme A + 0.0001 9E-Tetradecenoyl Coenzyme A + 0.0001 Cis-Myrist-7-Enoyl Coenzyme A + 0.0001 5Z-Tetradecenoyl Coenzyme A + 0.0229 7Z-Hexadecenoyl Coenzyme A + 0.0001 10Z-Heptadecenoyl Coenzyme A + 0.0001 9Z-Heptadecenoyl Coenzyme A + 0.0001 13Z-Octadecenoyl Coenzyme A + 0.0217 11Z-Octadecenoyl Coenzyme A + 0.0001 9E-Octadecenoic Acid + 0.0001 7Z-Octadecenoyl Coenzyme A + 0.0001 Nonadecanoyl Coenzyme A + 0.0001 13Z-Eicosenoyl Coenzyme A + 0.0001 9Z-Eicosenoyl Coenzyme A + 0.0001 8Z,11Z-Eicosadienoyl Coenzyme A + 0.0001 5Z,8Z,11Z-Eicosatrienoyl Coenzyme A + 0.0001 Heneicosanoyl Coenzyme A + 0.0001 11Z-Docosenoyl Coenzyme A + 0.0001 Tricosanoyl Coenzyme A + 0.0001 17Z-Hexacosenoyl Coenzyme A + 0.0001 11Z,14Z,17Z-Eicosatrienoyl Coenzyme A + 0.0001 13Z,16Z,19Z-Docosatrienoyl Coenzyme A + 0.0001 13Z,16Z-Docosadienoyl Coenzyme A => Acyl Coenzyme A-Ld-Tg2-Pool  (cytosol) Closed in the default model.

29. HMR_0547, EC 3.1.1.4
   0.0022 Adrenoyl Coenzyme A + 0.0001 Arachidoyl Coenzyme A + 0.0264 Arachidonoyl Coenzyme A + 0.0849 Palmitoyl Coenzyme A (N-C16:0 Coenzyme A) + 0.0001 Palmitoleyl Coenzyme A + 0.003 Myristoyl Coenzyme A + 0.0023 Alpha-Linolenoyl Coenzyme A + 0.0081 Gamma-Linolenoyl Coenzyme A + 0.0026 Stearidonoyl Coenzyme A + 0.0141 Dihomo-Gamma-Linolenyl Coenzyme A + 0.0035 Eicosa-5,8,11,14,17-All-Cis-Pentaenoyl Coenzyme A + 0.278 Linoleic Coenzyme A + 0.0038 Docosa-7,10,13,16,19-All-Cis-Pentaenoyl Coenzyme A + 0.0011 (4Z,7Z,10Z,13Z,16Z)-Docosapentaenoyl Coenzyme A + 0.0221 Cervonyl Coenzyme A + 0.0584 Stearoyl Coenzyme A (N-C18:0 Coenzyme A) + 0.4519 Octadecenoyl Coenzyme A (N-C18:1 Coenzyme A) + 0.0001 (6Z,9Z)-Octadecadienoyl Coenzyme A + 0.0001 Cis-15-Tetracosenoyl Coenzyme A + 0.0001 Tetracosanoyl Coenzyme A + 0.0001 Hexacosanoyl Coenzyme A + 0.0001 (8Z,11Z,14Z,17Z)-Eicosatetraenoyl Coenzyme A + 0.0001 Tetracosa-6,9,12,15,18-All-Cis-Pentaenoyl Coenzyme A + 0.0001 (9Z,12Z,15Z,18Z,21Z)-Tetracosapentaenoyl Coenzyme A + 0.0001 (9Z,12Z,15Z,18Z)-Tetracosatetraenoyl Coenzyme A + 0.0001 Tetracosa-6,9,12,15,18,21-All-Cis-Hexaenoyl Coenzyme A + 0.0001 Pentadecanoyl Coenzyme A + 0.0001 Heptadecanoyl Coenzyme A + 0.0001 Lauroyl Coenzyme A + 0.0001 Docosanoyl Coenzyme A + 0.0001 (11Z,14Z)-Icosadienoyl Coenzyme A + 0.0001 10Z,13Z,16Z-Docosatrienoyl Coenzyme A + 0.0001 10Z,13Z,16Z,19Z-Docosatetraenoyl Coenzyme A + 0.0001 12Z,15Z,18Z,21Z-Tetracosatetraenoyl Coenzyme A + 0.0001 11Z-Eicosenoyl Coenzyme A + 0.0001 Docosenoyl Coenzyme A + 0.0001 Tridecanoyl Coenzyme A + 0.0001 9E-Tetradecenoyl Coenzyme A + 0.0001 Cis-Myrist-7-Enoyl Coenzyme A + 0.0001 5Z-Tetradecenoyl Coenzyme A + 0.014 7Z-Hexadecenoyl Coenzyme A + 0.0001 10Z-Heptadecenoyl Coenzyme A + 0.0001 9Z-Heptadecenoyl Coenzyme A + 0.0001 13Z-Octadecenoyl Coenzyme A + 0.0194 11Z-Octadecenoyl Coenzyme A + 0.0001 9E-Octadecenoic Acid + 0.0001 7Z-Octadecenoyl Coenzyme A + 0.0001 Nonadecanoyl Coenzyme A + 0.0001 13Z-Eicosenoyl Coenzyme A + 0.0001 9Z-Eicosenoyl Coenzyme A + 0.0001 8Z,11Z-Eicosadienoyl Coenzyme A + 0.0001 5Z,8Z,11Z-Eicosatrienoyl Coenzyme A + 0.0001 Heneicosanoyl Coenzyme A + 0.0001 11Z-Docosenoyl Coenzyme A + 0.0001 Tricosanoyl Coenzyme A + 0.0001 17Z-Hexacosenoyl Coenzyme A + 0.0001 11Z,14Z,17Z-Eicosatrienoyl Coenzyme A + 0.0001 13Z,16Z,19Z-Docosatrienoyl Coenzyme A + 0.0001 13Z,16Z-Docosadienoyl Coenzyme A => Acyl Coenzyme A-Ld-Tg3-Pool  (cytosol) Closed in the default model.

30. HMR_0548, EC 2.3.1.23
   0.0011 Adrenoyl Coenzyme A + 0.0005 Arachidoyl Coenzyme A + 0.0709 Arachidonoyl Coenzyme A + 0.2781 Palmitoyl Coenzyme A (N-C16:0 Coenzyme A) + 0.0005 Palmitoleyl Coenzyme A + 0.0054 Myristoyl Coenzyme A + 0.0047 Alpha-Linolenoyl Coenzyme A + 0.0036 Gamma-Linolenoyl Coenzyme A + 0.0026 Stearidonoyl Coenzyme A + 0.0228 Dihomo-Gamma-Linolenyl Coenzyme A + 0.0109 Eicosa-5,8,11,14,17-All-Cis-Pentaenoyl Coenzyme A + 0.2479 Linoleic Coenzyme A + 0.0056 Docosa-7,10,13,16,19-All-Cis-Pentaenoyl Coenzyme A + 0.0039 (4Z,7Z,10Z,13Z,16Z)-Docosapentaenoyl Coenzyme A + 0.0252 Cervonyl Coenzyme A + 0.1271 Stearoyl Coenzyme A (N-C18:0 Coenzyme A) + 0.1143 Octadecenoyl Coenzyme A (N-C18:1 Coenzyme A) + 0.0005 (6Z,9Z)-Octadecadienoyl Coenzyme A + 0.0005 Cis-15-Tetracosenoyl Coenzyme A + 0.0005 Tetracosanoyl Coenzyme A + 0.0005 Hexacosanoyl Coenzyme A + 0.0178 (8Z,11Z,14Z,17Z)-Eicosatetraenoyl Coenzyme A + 0.0005 Tetracosa-6,9,12,15,18-All-Cis-Pentaenoyl Coenzyme A + 0.0005 (9Z,12Z,15Z,18Z,21Z)-Tetracosapentaenoyl Coenzyme A + 0.0005 (9Z,12Z,15Z,18Z)-Tetracosatetraenoyl Coenzyme A + 0.0005 Tetracosa-6,9,12,15,18,21-All-Cis-Hexaenoyl Coenzyme A + 0.0005 Pentadecanoyl Coenzyme A + 0.0005 Heptadecanoyl Coenzyme A + 0.0005 Lauroyl Coenzyme A + 0.0005 Docosanoyl Coenzyme A + 0.0005 (11Z,14Z)-Icosadienoyl Coenzyme A + 0.0005 10Z,13Z,16Z-Docosatrienoyl Coenzyme A + 0.0005 10Z,13Z,16Z,19Z-Docosatetraenoyl Coenzyme A + 0.0005 12Z,15Z,18Z,21Z-Tetracosatetraenoyl Coenzyme A + 0.0005 11Z-Eicosenoyl Coenzyme A + 0.0005 Docosenoyl Coenzyme A + 0.0005 Tridecanoyl Coenzyme A + 0.0005 9E-Tetradecenoyl Coenzyme A + 0.0005 Cis-Myrist-7-Enoyl Coenzyme A + 0.0005 5Z-Tetradecenoyl Coenzyme A + 0.0105 7Z-Hexadecenoyl Coenzyme A + 0.0005 10Z-Heptadecenoyl Coenzyme A + 0.0005 9Z-Heptadecenoyl Coenzyme A + 0.0005 13Z-Octadecenoyl Coenzyme A + 0.0271 11Z-Octadecenoyl Coenzyme A + 0.0005 9E-Octadecenoic Acid + 0.0005 7Z-Octadecenoyl Coenzyme A + 0.0005 Nonadecanoyl Coenzyme A + 0.0005 13Z-Eicosenoyl Coenzyme A + 0.0005 9Z-Eicosenoyl Coenzyme A + 0.0005 8Z,11Z-Eicosadienoyl Coenzyme A + 0.0005 5Z,8Z,11Z-Eicosatrienoyl Coenzyme A + 0.0005 Heneicosanoyl Coenzyme A + 0.0005 11Z-Docosenoyl Coenzyme A + 0.0005 Tricosanoyl Coenzyme A + 0.0005 17Z-Hexacosenoyl Coenzyme A + 0.0005 11Z,14Z,17Z-Eicosatrienoyl Coenzyme A + 0.0005 13Z,16Z,19Z-Docosatrienoyl Coenzyme A + 0.0005 13Z,16Z-Docosadienoyl Coenzyme A => Acyl Coenzyme A-Ld-Pc-Pool  (cytosol) Closed in the default model.

31. HMR_0549, EC 3.1.1.5
   0.0007 Adrenoyl Coenzyme A + 0.0005 Arachidoyl Coenzyme A + 0.2125 Arachidonoyl Coenzyme A + 0.1243 Palmitoyl Coenzyme A (N-C16:0 Coenzyme A) + 0.0005 Palmitoleyl Coenzyme A + 0.0319 Myristoyl Coenzyme A + 0.0166 Alpha-Linolenoyl Coenzyme A + 0.0011 Gamma-Linolenoyl Coenzyme A + 0.0025 Stearidonoyl Coenzyme A + 0.0411 Dihomo-Gamma-Linolenyl Coenzyme A + 0.0221 Eicosa-5,8,11,14,17-All-Cis-Pentaenoyl Coenzyme A + 0.1312 Linoleic Coenzyme A + 0.0067 Docosa-7,10,13,16,19-All-Cis-Pentaenoyl Coenzyme A + 0.0052 (4Z,7Z,10Z,13Z,16Z)-Docosapentaenoyl Coenzyme A + 0.0459 Cervonyl Coenzyme A + 0.1983 Stearoyl Coenzyme A (N-C18:0 Coenzyme A) + 0.0619 Octadecenoyl Coenzyme A (N-C18:1 Coenzyme A) + 0.0005 (6Z,9Z)-Octadecadienoyl Coenzyme A + 0.0005 Cis-15-Tetracosenoyl Coenzyme A + 0.0005 Tetracosanoyl Coenzyme A + 0.0005 Hexacosanoyl Coenzyme A + 0.0163 (8Z,11Z,14Z,17Z)-Eicosatetraenoyl Coenzyme A + 0.0005 Tetracosa-6,9,12,15,18-All-Cis-Pentaenoyl Coenzyme A + 0.0005 (9Z,12Z,15Z,18Z,21Z)-Tetracosapentaenoyl Coenzyme A + 0.0005 (9Z,12Z,15Z,18Z)-Tetracosatetraenoyl Coenzyme A + 0.0005 Tetracosa-6,9,12,15,18,21-All-Cis-Hexaenoyl Coenzyme A + 0.0005 Pentadecanoyl Coenzyme A + 0.0005 Heptadecanoyl Coenzyme A + 0.0005 Lauroyl Coenzyme A + 0.0005 Docosanoyl Coenzyme A + 0.0005 (11Z,14Z)-Icosadienoyl Coenzyme A + 0.0005 10Z,13Z,16Z-Docosatrienoyl Coenzyme A + 0.0005 10Z,13Z,16Z,19Z-Docosatetraenoyl Coenzyme A + 0.0005 12Z,15Z,18Z,21Z-Tetracosatetraenoyl Coenzyme A + 0.0005 11Z-Eicosenoyl Coenzyme A + 0.0005 Docosenoyl Coenzyme A + 0.0005 Tridecanoyl Coenzyme A + 0.0005 9E-Tetradecenoyl Coenzyme A + 0.0005 Cis-Myrist-7-Enoyl Coenzyme A + 0.0005 5Z-Tetradecenoyl Coenzyme A + 0.0327 7Z-Hexadecenoyl Coenzyme A + 0.0005 10Z-Heptadecenoyl Coenzyme A + 0.0005 9Z-Heptadecenoyl Coenzyme A + 0.0005 13Z-Octadecenoyl Coenzyme A + 0.0285 11Z-Octadecenoyl Coenzyme A + 0.0005 9E-Octadecenoic Acid + 0.0005 7Z-Octadecenoyl Coenzyme A + 0.0005 Nonadecanoyl Coenzyme A + 0.0005 13Z-Eicosenoyl Coenzyme A + 0.0005 9Z-Eicosenoyl Coenzyme A + 0.0005 8Z,11Z-Eicosadienoyl Coenzyme A + 0.0005 5Z,8Z,11Z-Eicosatrienoyl Coenzyme A + 0.0005 Heneicosanoyl Coenzyme A + 0.0005 11Z-Docosenoyl Coenzyme A + 0.0005 Tricosanoyl Coenzyme A + 0.0005 17Z-Hexacosenoyl Coenzyme A + 0.0005 11Z,14Z,17Z-Eicosatrienoyl Coenzyme A + 0.0005 13Z,16Z,19Z-Docosatrienoyl Coenzyme A + 0.0005 13Z,16Z-Docosadienoyl Coenzyme A => Acyl Coenzyme A-Ld-Pe-Pool  (cytosol) Closed in the default model.

32. HMR_0550, EC 2.3.1.43
   0.0043 Adrenoyl Coenzyme A + 0.0005 Arachidoyl Coenzyme A + 0.2005 Arachidonoyl Coenzyme A + 0.0337 Palmitoyl Coenzyme A (N-C16:0 Coenzyme A) + 0.0005 Palmitoleyl Coenzyme A + 0.0055 Myristoyl Coenzyme A + 0.0035 Alpha-Linolenoyl Coenzyme A + 0.0011 Gamma-Linolenoyl Coenzyme A + 0.0025 Stearidonoyl Coenzyme A + 0.0089 Dihomo-Gamma-Linolenyl Coenzyme A + 0.0286 Eicosa-5,8,11,14,17-All-Cis-Pentaenoyl Coenzyme A + 0.0177 Linoleic Coenzyme A + 0.0329 Docosa-7,10,13,16,19-All-Cis-Pentaenoyl Coenzyme A + 0.0055 (4Z,7Z,10Z,13Z,16Z)-Docosapentaenoyl Coenzyme A + 0.0931 Cervonyl Coenzyme A + 0.4731 Stearoyl Coenzyme A (N-C18:0 Coenzyme A) + 0.0323 Octadecenoyl Coenzyme A (N-C18:1 Coenzyme A) + 0.0005 (6Z,9Z)-Octadecadienoyl Coenzyme A + 0.0005 Cis-15-Tetracosenoyl Coenzyme A + 0.0005 Tetracosanoyl Coenzyme A + 0.0005 Hexacosanoyl Coenzyme A + 0.0174 (8Z,11Z,14Z,17Z)-Eicosatetraenoyl Coenzyme A + 0.0005 Tetracosa-6,9,12,15,18-All-Cis-Pentaenoyl Coenzyme A + 0.0005 (9Z,12Z,15Z,18Z,21Z)-Tetracosapentaenoyl Coenzyme A + 0.0005 (9Z,12Z,15Z,18Z)-Tetracosatetraenoyl Coenzyme A + 0.0005 Tetracosa-6,9,12,15,18,21-All-Cis-Hexaenoyl Coenzyme A + 0.0005 Pentadecanoyl Coenzyme A + 0.0005 Heptadecanoyl Coenzyme A + 0.0005 Lauroyl Coenzyme A + 0.0005 Docosanoyl Coenzyme A + 0.0005 (11Z,14Z)-Icosadienoyl Coenzyme A + 0.0005 10Z,13Z,16Z-Docosatrienoyl Coenzyme A + 0.0005 10Z,13Z,16Z,19Z-Docosatetraenoyl Coenzyme A + 0.0005 12Z,15Z,18Z,21Z-Tetracosatetraenoyl Coenzyme A + 0.0005 11Z-Eicosenoyl Coenzyme A + 0.0005 Docosenoyl Coenzyme A + 0.0005 Tridecanoyl Coenzyme A + 0.0005 9E-Tetradecenoyl Coenzyme A + 0.0005 Cis-Myrist-7-Enoyl Coenzyme A + 0.0005 5Z-Tetradecenoyl Coenzyme A + 0.0058 7Z-Hexadecenoyl Coenzyme A + 0.0005 10Z-Heptadecenoyl Coenzyme A + 0.0005 9Z-Heptadecenoyl Coenzyme A + 0.0005 13Z-Octadecenoyl Coenzyme A + 0.0131 11Z-Octadecenoyl Coenzyme A + 0.0005 9E-Octadecenoic Acid + 0.0005 7Z-Octadecenoyl Coenzyme A + 0.0005 Nonadecanoyl Coenzyme A + 0.0005 13Z-Eicosenoyl Coenzyme A + 0.0005 9Z-Eicosenoyl Coenzyme A + 0.0005 8Z,11Z-Eicosadienoyl Coenzyme A + 0.0005 5Z,8Z,11Z-Eicosatrienoyl Coenzyme A + 0.0005 Heneicosanoyl Coenzyme A + 0.0005 11Z-Docosenoyl Coenzyme A + 0.0005 Tricosanoyl Coenzyme A + 0.0005 17Z-Hexacosenoyl Coenzyme A + 0.0005 11Z,14Z,17Z-Eicosatrienoyl Coenzyme A + 0.0005 13Z,16Z,19Z-Docosatrienoyl Coenzyme A + 0.0005 13Z,16Z-Docosadienoyl Coenzyme A => Acyl Coenzyme A-Ld-Ps-Pool  (cytosol) Closed in the default model.

33. HMR_0551, EC 3.1.4.2
   0.0031 Adrenoyl Coenzyme A + 0.0005 Arachidoyl Coenzyme A + 0.2118 Arachidonoyl Coenzyme A + 0.0678 Palmitoyl Coenzyme A (N-C16:0 Coenzyme A) + 0.0005 Palmitoleyl Coenzyme A + 0.0056 Myristoyl Coenzyme A + 0.0019 Alpha-Linolenoyl Coenzyme A + 0.0012 Gamma-Linolenoyl Coenzyme A + 0.0027 Stearidonoyl Coenzyme A + 0.0228 Dihomo-Gamma-Linolenyl Coenzyme A + 0.0043 Eicosa-5,8,11,14,17-All-Cis-Pentaenoyl Coenzyme A + 0.0678 Linoleic Coenzyme A + 0.0101 Docosa-7,10,13,16,19-All-Cis-Pentaenoyl Coenzyme A + 0.0124 (4Z,7Z,10Z,13Z,16Z)-Docosapentaenoyl Coenzyme A + 0.0269 Cervonyl Coenzyme A + 0.3553 Stearoyl Coenzyme A (N-C18:0 Coenzyme A) + 0.136 Octadecenoyl Coenzyme A (N-C18:1 Coenzyme A) + 0.0005 (6Z,9Z)-Octadecadienoyl Coenzyme A + 0.0005 Cis-15-Tetracosenoyl Coenzyme A + 0.0005 Tetracosanoyl Coenzyme A + 0.0005 Hexacosanoyl Coenzyme A + 0.0179 (8Z,11Z,14Z,17Z)-Eicosatetraenoyl Coenzyme A + 0.0005 Tetracosa-6,9,12,15,18-All-Cis-Pentaenoyl Coenzyme A + 0.0005 (9Z,12Z,15Z,18Z,21Z)-Tetracosapentaenoyl Coenzyme A + 0.0005 (9Z,12Z,15Z,18Z)-Tetracosatetraenoyl Coenzyme A + 0.0005 Tetracosa-6,9,12,15,18,21-All-Cis-Hexaenoyl Coenzyme A + 0.0005 Pentadecanoyl Coenzyme A + 0.0005 Heptadecanoyl Coenzyme A + 0.0005 Lauroyl Coenzyme A + 0.0005 Docosanoyl Coenzyme A + 0.0005 (11Z,14Z)-Icosadienoyl Coenzyme A + 0.0005 10Z,13Z,16Z-Docosatrienoyl Coenzyme A + 0.0005 10Z,13Z,16Z,19Z-Docosatetraenoyl Coenzyme A + 0.0005 12Z,15Z,18Z,21Z-Tetracosatetraenoyl Coenzyme A + 0.0005 11Z-Eicosenoyl Coenzyme A + 0.0005 Docosenoyl Coenzyme A + 0.0005 Tridecanoyl Coenzyme A + 0.0005 9E-Tetradecenoyl Coenzyme A + 0.0005 Cis-Myrist-7-Enoyl Coenzyme A + 0.0005 5Z-Tetradecenoyl Coenzyme A + 0.0053 7Z-Hexadecenoyl Coenzyme A + 0.0005 10Z-Heptadecenoyl Coenzyme A + 0.0005 9Z-Heptadecenoyl Coenzyme A + 0.0005 13Z-Octadecenoyl Coenzyme A + 0.0266 11Z-Octadecenoyl Coenzyme A + 0.0005 9E-Octadecenoic Acid + 0.0005 7Z-Octadecenoyl Coenzyme A + 0.0005 Nonadecanoyl Coenzyme A + 0.0005 13Z-Eicosenoyl Coenzyme A + 0.0005 9Z-Eicosenoyl Coenzyme A + 0.0005 8Z,11Z-Eicosadienoyl Coenzyme A + 0.0005 5Z,8Z,11Z-Eicosatrienoyl Coenzyme A + 0.0005 Heneicosanoyl Coenzyme A + 0.0005 11Z-Docosenoyl Coenzyme A + 0.0005 Tricosanoyl Coenzyme A + 0.0005 17Z-Hexacosenoyl Coenzyme A + 0.0005 11Z,14Z,17Z-Eicosatrienoyl Coenzyme A + 0.0005 13Z,16Z,19Z-Docosatrienoyl Coenzyme A + 0.0005 13Z,16Z-Docosadienoyl Coenzyme A => Acyl Coenzyme A-Ld-Pi-Pool  (cytosol) Closed in the default model.

Subsystem: Exchange/demand reaction